One subsystem of T_maritima_iLJ478 (ankueken/network_reduction_by_balanced_complexes), a genome-scale metabolic model of an organism or community that the file does not name: 6 reactions.
The model file names no subsystems; reactions are grouped by the subsystem or pathway that their identifiers have in BiGG, VMH, KEGG or MetaCyc, so a group may be only a fragment of its pathway.

1. 1-hexadecanoyl-sn-glycerol 3-phosphate O-acyltransferase (n-C16:0), EC 2.3.1.51
   1-hexadecanoyl-sn-glycerol 3-phosphate + Palmitoyl-ACP (n-C16:0ACP) => ACP + 1,2-dihexadecanoyl-sn-glycerol 3-phosphate  (cytosol)

2. CDP-diacylglycerol synthetase (n-C16:0), EC 2.7.7.41
   CTP C9H12N3O14P3 + H+ + 1,2-dihexadecanoyl-sn-glycerol 3-phosphate => CDP-1,2-dihexadecanoylglycerol + Diphosphate  (cytosol)

3. Phosphatidylglycerol synthase (n-C16:0), EC 2.7.8.5
   CDP-1,2-dihexadecanoylglycerol + Glycerol 3-phosphate => CMP C9H12N3O8P + H+ + Phosphatidylglycerophosphate (dihexadecanoyl, n-C16:0)  (cytosol)

4. Glycerol-3-phosphate acyltransferase (C16:0), EC 2.3.1.15
   Glycerol 3-phosphate + Palmitoyl-ACP (n-C16:0ACP) => 1-hexadecanoyl-sn-glycerol 3-phosphate + ACP  (cytosol)

5. Glycerol 3 phosphate dehydrogenase  NAD, EC 1.1.1.8, 1.1.1.94
   Dihydroxyacetone phosphate + H+ + NADH => Glycerol 3-phosphate + NAD+  (cytosol)

6. Glycerol 3 phosphate dehydrogenase  NAD, EC 1.1.1.8, 1.1.1.94
   Glycerol 3-phosphate + NAD+ => Dihydroxyacetone phosphate + H+ + NADH  (cytosol)

Subsystem: Glycerophospholipid metabolism